output_orthofinder_from_UTI89 (PaulineGHG/aucomana): nucleoside and nucleotide degradation (archaea)
Organism: an organism or community that the file does not name
4 reactions and 3 genes.

- adenosine + phosphate <-> adenine + α-D-ribose-1-phosphate in the cytosol. purine nucleoside phosphorylase, encoded by ECIAI1_4607.
- guanosine + phosphate <-> guanine + α-D-ribose-1-phosphate in the cytosol. purine nucleoside phosphorylase, encoded by ECIAI1_4607.
- phosphate + uridine <-> α-D-ribose-1-phosphate + uracil in the cytosol. uridine phosphorylase, encoded by ECIAI1_4026.
- cytidine + ATP -> CMP + ADP + H+ in the cytosol. uridine/cytidine kinase, encoded by ECIAI1_2142.